Pathway: DNA replication - Halomonas sp. SS10-MC5
KEGG pathway hcam03030
Organism: Halomonas sp. SS10-MC5 (Prokaryotes > Bacteria > other Gammaproteobacteria > Halomonas)
Derived from the reference map by orthology, which does not show that the pathway is active here.
Class: Genetic Information Processing > Replication and repair

Genes
- dnaQ (I4484_10715): DNA polymerase III subunit epsilon [K02342; EC 2.7.7.7]
- I4484_12165: DNA polymerase III subunit epsilon [K02342; EC 2.7.7.7]
- I4484_04425: 3'-5' exonuclease [K02342; EC 2.7.7.7]
- I4484_05020: 3'-5' exonuclease [K02342; EC 2.7.7.7]
- dnaE (I4484_02660): DNA polymerase III subunit alpha [K02337; EC 2.7.7.7]
- dnaX (I4484_07905): DNA polymerase III subunit gamma/tau [K02343; EC 2.7.7.7]
- I4484_08260: DNA polymerase III subunit delta' [K02341; EC 2.7.7.7]
- I4484_13015: DNA polymerase III subunit delta [K02340; EC 2.7.7.7]
- I4484_17910: DNA polymerase III subunit chi [K02339; EC 2.7.7.7]
- dnaN (I4484_00010): DNA polymerase III subunit beta [K02338; EC 2.7.7.7]
- dnaB (I4484_04715): replicative DNA helicase [K02314; EC 5.6.2.3]
- I4484_04935: DNA primase [K02316; EC 2.7.7.101]
- ssb (I4484_18220): single-stranded DNA-binding protein [K03111]
- rnhA (I4484_10710): ribonuclease HI [K03469; EC 3.1.26.4]
- rnhB (I4484_02655): ribonuclease HII [K03470; EC 3.1.26.4]
- polA (I4484_19300): DNA polymerase I [K02335; EC 2.7.7.7]
- ligA (I4484_03050): NAD-dependent DNA ligase LigA [K01972; EC 6.5.1.2]
